Streptomycin biosynthesis in Streptomyces albus
Subsystem of KBase model GCF_000827005.1, a genome-scale metabolic model of Streptomyces albus. It holds 6 reactions and 12 genes.
The model file names no subsystems; reactions are grouped by the subsystem or pathway that their identifiers have in BiGG, VMH, KEGG or MetaCyc, so a group may be only a fragment of its pathway.

reaction | equation | compartment | EC | gene rule | PMID
rxn01675_c0: dTTP:alpha-D-glucose-1-phosphate thymidylyltransferase | Glucose-1-phosphate + TTP <-> PPi + dTDPglucose | cytosol | 2.7.7.24 | SLNWT_RS33785 and SLNWT_RS03270 and SLNWT_RS18360 | -
rxn01997_c0: dTDPglucose 4,6-hydro-lyase | dTDPglucose -> H2O + dTDP-4-oxo-6-deoxy-D-glucose | cytosol | 4.2.1.46 | SLNWT_RS03155 and SLNWT_RS18365 and SLNWT_RS33780 | -
rxn02000_c0: dTDP-4-dehydro-6-deoxy-D-glucose 3,5-epimerase | dTDP-4-oxo-6-deoxy-D-glucose <-> dTDP-4-oxo-L-rhamnose | cytosol | 5.1.3.13 | SLNWT_RS33740 and SLNWT_RS18370 and SLNWT_RS03140 | -
rxn02003_c0: dTDP-6-deoxy-L-mannose:NADP+ 4-oxidoreductase | NADP + dTDP-rhamnose <-> NADPH + H+ + dTDP-4-oxo-L-rhamnose | cytosol | 1.1.1.133 | SLNWT_RS04495 | -
rxn00883_c0: 1D-myo-Inositol 3-phosphate phosphohydrolase | H2O + Inositol 3-phosphate -> Phosphate + L-Inositol | cytosol | 3.1.3.25 | SLNWT_RS06495 | -
rxn00216_c0: ATP:D-glucose 6-phosphotransferase | ATP + D-Glucose <-> ADP + H+ + D-glucose-6-phosphate | cytosol | 2.7.1.1, 2.7.1.2 | SLNWT_RS26500 | -